Pathway: Valine, leucine and isoleucine degradation - Caulobacter sp. FWC26
KEGG pathway cauf00280
Organism: Caulobacter sp. FWC26 (Prokaryotes > Bacteria > Alphaproteobacteria > Caulobacter)
The steps and any description are KEGG's general ones. This genome's genes are matched to them by orthology.
Only part of this genome's gene assignments is listed here.
Class: Metabolism > Amino acid metabolism

Leucine degradation, leucine => acetoacetate + acetyl-CoA (module M00036, complete in this genome):
1) L-Leucine <=> 4-Methyl-2-oxopentanoate. L-Leucine + 2-Oxoglutarate <=> 4-Methyl-2-oxopentanoate + L-Glutamate (R01090, EC 2.6.1.42). Catalysed by branched-chain amino acid aminotransferase: CSW63_06680, CSW63_06805.
2) 4-Methyl-2-oxopentanoate + Enzyme N6-(lipoyl)lysine => [Dihydrolipoyllysine-residue (2-methylpropanoyl)transferase] S-(3-methylbutanoyl)dihydrolipoyllysine. 4-Methyl-2-oxopentanoate + Thiamin diphosphate <=> 3-Methyl-1-hydroxybutyl-ThPP + CO2 (R07601, EC 1.2.4.4). Catalysed by 2-oxoisovalerate dehydrogenase E1 component subunit alpha: CSW63_00565; 2-oxoisovalerate dehydrogenase E1 component subunit beta: CSW63_00570. Then: 3-Methyl-1-hydroxybutyl-ThPP + Enzyme N6-(lipoyl)lysine <=> [Dihydrolipoyllysine-residue (2-methylpropanoyl)transferase] S-(3-methylbutanoyl)dihydrolipoyllysine + Thiamin diphosphate (R07602, EC 1.2.4.4). Catalysed by 2-oxoisovalerate dehydrogenase E1 component subunit alpha: CSW63_00565; 2-oxoisovalerate dehydrogenase E1 component subunit beta: CSW63_00570.
3) [Dihydrolipoyllysine-residue (2-methylpropanoyl)transferase] S-(3-methylbutanoyl)dihydrolipoyllysine => 3-Methylbutanoyl-CoA + Enzyme N6-(dihydrolipoyl)lysine. 3-Methylbutanoyl-CoA + Enzyme N6-(dihydrolipoyl)lysine <=> CoA + [Dihydrolipoyllysine-residue (2-methylpropanoyl)transferase] S-(3-methylbutanoyl)dihydrolipoyllysine (R04097, EC 2.3.1.168). Catalysed by 2-oxoisovalerate dehydrogenase E2 component (dihydrolipoyl transacylase): CSW63_00575.
4) Enzyme N6-(dihydrolipoyl)lysine => Enzyme N6-(lipoyl)lysine. Enzyme N6-(dihydrolipoyl)lysine + NAD+ <=> Enzyme N6-(lipoyl)lysine + NADH + H+ (R07618, EC 1.8.1.4). Catalysed by dihydrolipoyl dehydrogenase: lpdA (CSW63_00580), lpdA (CSW63_12030), CSW63_20835.
5) From the product of step 3: 3-Methylbutanoyl-CoA => 3-Methylcrotonyl-CoA. 3-Methylbutanoyl-CoA + FAD <=> 3-Methylcrotonyl-CoA + FADH2 (R04095, EC 1.3.8.4, 1.3.8.7). Catalysed by acyl-CoA dehydrogenase: CSW63_00645, CSW63_00685, CSW63_02810, CSW63_05405, CSW63_08170, CSW63_16655; isovaleryl-CoA dehydrogenase: CSW63_00585, CSW63_15710.
6) 3-Methylcrotonyl-CoA => 3-Methylglutaconyl-CoA. ATP + 3-Methylcrotonyl-CoA + HCO3- <=> ADP + Orthophosphate + 3-Methylglutaconyl-CoA (R04138, EC 6.4.1.4). Catalysed by 3-methylcrotonyl-CoA carboxylase alpha subunit: CSW63_00595, CSW63_15685; 3-methylcrotonyl-CoA carboxylase beta subunit: CSW63_00590, CSW63_15695.
7) 3-Methylglutaconyl-CoA <=> (S)-3-Hydroxy-3-methylglutaryl-CoA. (S)-3-Hydroxy-3-methylglutaryl-CoA <=> 3-Methylglutaconyl-CoA + H2O (R02085, EC 4.2.1.18). Catalysed by methylglutaconyl-CoA hydratase: CSW63_15690.
8) (S)-3-Hydroxy-3-methylglutaryl-CoA => Acetoacetate. (S)-3-Hydroxy-3-methylglutaryl-CoA <=> Acetyl-CoA + Acetoacetate (R01360, EC 4.1.3.4). Catalysed by hydroxymethylglutaryl-CoA lyase: CSW63_04365.

Propanoyl-CoA metabolism, propanoyl-CoA => succinyl-CoA (module M00741, complete in this genome):
1) Propanoyl-CoA => (S)-Methylmalonyl-CoA. ATP + Propanoyl-CoA + HCO3- <=> ADP + Orthophosphate + (S)-Methylmalonyl-CoA (R01859, EC 6.4.1.3). Catalysed by propionyl-CoA carboxylase alpha subunit: CSW63_00530, CSW63_15760; propionyl-CoA carboxylase beta subunit: CSW63_00520, CSW63_15415.
2) (S)-Methylmalonyl-CoA <=> (R)-Methylmalonyl-CoA. (R)-Methylmalonyl-CoA <=> (S)-Methylmalonyl-CoA (R02765, EC 5.1.99.1). Catalysed by methylmalonyl-CoA/ethylmalonyl-CoA epimerase: mce (CSW63_12715).
3) (R)-Methylmalonyl-CoA <=> Succinyl-CoA (R00833, EC 5.4.99.2). Catalysed by methylmalonyl-CoA mutase: CSW63_16885, CSW63_16890.

Further reactions:
  L-Leucine <=> 4-Methyl-2-oxopentanoate. L-Leucine + H2O + NAD+ <=> 4-Methyl-2-oxopentanoate + Ammonia + NADH + H+ (R01088, EC 1.4.1.9). Catalysed by leucine dehydrogenase: CSW63_09975.
  3-Methyl-2-oxobutanoic acid + Thiamin diphosphate => 2-Methyl-1-hydroxypropyl-ThPP. 3-Methyl-2-oxobutanoic acid + Thiamin diphosphate <=> 2-Methyl-1-hydroxypropyl-ThPP + CO2 (R07599, EC 1.2.4.4). Catalysed by 2-oxoisovalerate dehydrogenase E1 component subunit alpha: CSW63_00565; 2-oxoisovalerate dehydrogenase E1 component subunit beta: CSW63_00570.
  2-Methyl-1-hydroxypropyl-ThPP + Enzyme N6-(lipoyl)lysine <=> [Dihydrolipoyllysine-residue (2-methylpropanoyl)transferase] S-(2-methylpropanoyl)dihydrolipoyllysine + Thiamin diphosphate (R07600, EC 1.2.4.4). Catalysed by 2-oxoisovalerate dehydrogenase E1 component subunit alpha: CSW63_00565; 2-oxoisovalerate dehydrogenase E1 component subunit beta: CSW63_00570.
  (S)-3-Methyl-2-oxopentanoic acid + Thiamin diphosphate => 2-Methyl-1-hydroxybutyl-ThPP. (S)-3-Methyl-2-oxopentanoic acid + Thiamin diphosphate <=> 2-Methyl-1-hydroxybutyl-ThPP + CO2 (R07603, EC 1.2.4.4). Catalysed by 2-oxoisovalerate dehydrogenase E1 component subunit alpha: CSW63_00565; 2-oxoisovalerate dehydrogenase E1 component subunit beta: CSW63_00570.
  Enzyme N6-(lipoyl)lysine + 2-Methyl-1-hydroxybutyl-ThPP => [Dihydrolipoyllysine-residue (2-methylpropanoyl)transferase] S-(2-methylbutanoyl)dihydrolipoyllysine + Thiamin diphosphate. 2-Methyl-1-hydroxybutyl-ThPP + Enzyme N6-(lipoyl)lysine <=> [Dihydrolipoyllysine-residue (2-methylpropanoyl)transferase] S-(2-methylbutanoyl)dihydrolipoyllysine + Thiamin diphosphate (R07604, EC 1.2.4.4). Catalysed by 2-oxoisovalerate dehydrogenase E1 component subunit alpha: CSW63_00565; 2-oxoisovalerate dehydrogenase E1 component subunit beta: CSW63_00570.
  [Dihydrolipoyllysine-residue (2-methylpropanoyl)transferase] S-(2-methylbutanoyl)dihydrolipoyllysine => (S)-2-Methylbutanoyl-CoA + Enzyme N6-(dihydrolipoyl)lysine. (S)-2-Methylbutanoyl-CoA + Enzyme N6-(dihydrolipoyl)lysine <=> CoA + [Dihydrolipoyllysine-residue (2-methylpropanoyl)transferase] S-(2-methylbutanoyl)dihydrolipoyllysine (R03174, EC 2.3.1.168). Catalysed by 2-oxoisovalerate dehydrogenase E2 component (dihydrolipoyl transacylase): CSW63_00575.
  (S)-2-Methylbutanoyl-CoA => 2-Methylbut-2-enoyl-CoA. (S)-2-Methylbutanoyl-CoA + Acceptor <=> 2-Methylbut-2-enoyl-CoA + Reduced acceptor (R03172, EC 1.3.8.7). Catalysed by acyl-CoA dehydrogenase: CSW63_00645, CSW63_00685, CSW63_02810, CSW63_05405, CSW63_08170, CSW63_16655.
  2-Methylbut-2-enoyl-CoA => (2S,3S)-3-Hydroxy-2-methylbutanoyl-CoA. (2S,3S)-3-Hydroxy-2-methylbutanoyl-CoA <=> 2-Methylbut-2-enoyl-CoA + H2O (R04204, EC 4.2.1.17). Catalysed by 3-hydroxyacyl-CoA dehydrogenase / enoyl-CoA hydratase / 3-hydroxybutyryl-CoA epimerase: CSW63_02205.
  (2S,3S)-3-Hydroxy-2-methylbutanoyl-CoA <=> 2-Methylacetoacetyl-CoA. (2S,3S)-3-Hydroxy-2-methylbutanoyl-CoA + NAD+ <=> 2-Methylacetoacetyl-CoA + NADH + H+ (R04203, EC 1.1.1.35). Catalysed by 3-hydroxyacyl-CoA dehydrogenase / enoyl-CoA hydratase / 3-hydroxybutyryl-CoA epimerase: CSW63_02205.
  2-Methylacetoacetyl-CoA => Propanoyl-CoA + Acetyl-CoA. Propanoyl-CoA + Acetyl-CoA <=> CoA + 2-Methylacetoacetyl-CoA (R00927, EC 2.3.1.16). Catalysed by acetyl-CoA acyltransferase: CSW63_02770, CSW63_19215, CSW63_00700.
  Acetyl-CoA <=> Acetoacetyl-CoA. 2 Acetyl-CoA <=> CoA + Acetoacetyl-CoA (R00238, EC 2.3.1.16, 2.3.1.9). Catalysed by acetyl-CoA C-acetyltransferase: CSW63_02210, CSW63_02770, CSW63_04570, CSW63_05965, CSW63_11070, CSW63_12905, CSW63_13175, CSW63_18710, CSW63_19215, CSW63_21235; acetyl-CoA acyltransferase: CSW63_02770, CSW63_19215, CSW63_00700.
  [Dihydrolipoyllysine-residue (2-methylpropanoyl)transferase] S-(2-methylpropanoyl)dihydrolipoyllysine => 2-Methylpropanoyl-CoA + Enzyme N6-(dihydrolipoyl)lysine. 2-Methylpropanoyl-CoA + Enzyme N6-(dihydrolipoyl)lysine <=> CoA + [Dihydrolipoyllysine-residue (2-methylpropanoyl)transferase] S-(2-methylpropanoyl)dihydrolipoyllysine (R02662, EC 2.3.1.168). Catalysed by 2-oxoisovalerate dehydrogenase E2 component (dihydrolipoyl transacylase): CSW63_00575.
  2-Methylpropanoyl-CoA => 2-Methylprop-2-enoyl-CoA. 2-Methylpropanoyl-CoA + Acceptor <=> 2-Methylprop-2-enoyl-CoA + Reduced acceptor (R02661, EC 1.3.8.7). Catalysed by acyl-CoA dehydrogenase: CSW63_00645, CSW63_00685, CSW63_02810, CSW63_05405, CSW63_08170, CSW63_16655.
  2-Methylprop-2-enoyl-CoA => (S)-3-Hydroxyisobutyryl-CoA. 2-Methylprop-2-enoyl-CoA + H2O <=> (S)-3-Hydroxyisobutyryl-CoA (R04224, EC 4.2.1.17). Catalysed by 3-hydroxyacyl-CoA dehydrogenase / enoyl-CoA hydratase / 3-hydroxybutyryl-CoA epimerase: CSW63_02205.
  (S)-3-Hydroxyisobutyrate <=> (S)-Methylmalonate semialdehyde. (S)-3-Hydroxyisobutyrate + NAD+ <=> (S)-Methylmalonate semialdehyde + NADH + H+ (R05066, EC 1.1.1.31). Catalysed by 3-hydroxyisobutyrate dehydrogenase: mmsB (CSW63_13990).
  (S)-Methylmalonate semialdehyde => Methylmalonate. (S)-Methylmalonate semialdehyde + NAD+ + H2O <=> Methylmalonate + NADH + H+ (R03869, EC 1.2.1.3). Catalysed by aldehyde dehydrogenase (NAD+): CSW63_20420.
  3-Methylcrotonyl-CoA <=> 3-Hydroxyisovaleryl-CoA. 3-Hydroxyisovaleryl-CoA <=> 3-Methylcrotonyl-CoA + H2O (R04137, EC 4.2.1.17). Catalysed by 3-hydroxyacyl-CoA dehydrogenase / enoyl-CoA hydratase / 3-hydroxybutyryl-CoA epimerase: CSW63_02205.
  Acetoacetate <=> Acetoacetyl-CoA. Succinyl-CoA + Acetoacetate <=> Succinate + Acetoacetyl-CoA (R00410, EC 2.8.3.5). Catalysed by 3-oxoacid CoA-transferase subunit A: CSW63_21525; 3-oxoacid CoA-transferase subunit B: CSW63_21520.
  L-Valine <=> 3-Methyl-2-oxobutanoic acid. L-Valine + 2-Oxoglutarate <=> 3-Methyl-2-oxobutanoic acid + L-Glutamate (R01214, EC 2.6.1.42). Catalysed by branched-chain amino acid aminotransferase: CSW63_06680, CSW63_06805.
  L-Valine <=> 3-Methyl-2-oxobutanoic acid. L-Valine + H2O + NAD+ <=> 3-Methyl-2-oxobutanoic acid + Ammonia + NADH + H+ (R01434, EC 1.4.1.9). Catalysed by leucine dehydrogenase: CSW63_09975.
  2-Methyl-3-oxopropanoate => Propanoyl-CoA. 2-Methyl-3-oxopropanoate + CoA + NAD+ <=> Propanoyl-CoA + CO2 + NADH + H+ (R00922, EC 1.2.1.27). Catalysed by malonate-semialdehyde dehydrogenase (acetylating) / methylmalonate-semialdehyde dehydrogenase: mmsA (CSW63_16295).
  L-Isoleucine <=> (S)-3-Methyl-2-oxopentanoic acid. L-Isoleucine + 2-Oxoglutarate <=> (S)-3-Methyl-2-oxopentanoic acid + L-Glutamate (R02199, EC 2.6.1.42). Catalysed by branched-chain amino acid aminotransferase: CSW63_06680, CSW63_06805.

Modules complete in this genome:
  Leucine degradation, leucine => acetoacetate + acetyl-CoA (M00036)
  Propanoyl-CoA metabolism, propanoyl-CoA => succinyl-CoA (M00741)
